gmx (ericamanga/SoybeanSeedModel): genome-scale metabolic model of an organism or community that the file does not name
File photon50_wr1_c1-c2_sampling.mat in the GitHub repository ericamanga/SoybeanSeedModel.

The model has 2980 reactions, 2814 metabolites and 6118 genes. Metabolites by compartment: cytosol 2293, plastid 290, mitochondrion 137, peroxisome 74, vacuole 20.
The model file names no subsystems; reactions are grouped by the subsystem or pathway that their identifiers have in BiGG, VMH, KEGG or MetaCyc, so a group may be only a fragment of its pathway.

Subsystems (reactions, genes):
- Reactions with no subsystem: 2664, 6118
- Transport: 225, 0
- Exchange and demand reactions: 90, 0
- Biomass Equation: 1, 0